Fructose and mannose metabolism in an organism or community that the file does not name
Subsystem of GFM_MEintmetabat3119_SEED_model (celawson87/reverseEcology), a genome-scale metabolic model of an organism or community that the file does not name. It holds 4 reactions and 4 genes.
The model file names no subsystems; reactions are grouped by the subsystem or pathway that their identifiers have in BiGG, VMH, KEGG or MetaCyc, so a group may be only a fragment of its pathway.

reaction | equation | compartment | EC | gene rule | PMID
L-Rhamnose ketol-isomerase | L-Rhamnose ⇌ L-Rhamnulose | cytosol_0 | 5.3.1.14 | kb|g.236114.CDS.580 | -
ATP:L-rhamnulose 1-phosphotransferase | ATP + L-Rhamnulose ⇌ L-Rhamnulose 1-phosphate + ADP | cytosol_0 | 2.7.1.5 | kb|g.236114.CDS.582 | -
L-Rhamnulose-1-phosphate lactaldehyde-lyase | L-Rhamnulose 1-phosphate ⇌ L-Lactaldehyde + Glycerone-phosphate | cytosol_0 | 4.1.2.19 | kb|g.236114.CDS.581 and kb|g.236114.CDS.581 | -
D-Mannose 6-phosphate 1,6-phosphomutase | D-mannose-6-phosphate ⇌ D-Mannose1-phosphate | cytosol_0 | 5.4.2.8 | kb|g.236114.CDS.54 | -